Purine metabolism in Novosphingobium pentaromativorans US6-1
Subsystem of KBase model GCF_000767465.1, a genome-scale metabolic model of Novosphingobium pentaromativorans US6-1. It holds 43 reactions and 44 genes.
The model file names no subsystems; reactions are grouped by the subsystem or pathway that their identifiers have in BiGG, VMH, KEGG or MetaCyc, so a group may be only a fragment of its pathway.

1. hypoxanthine:NAD+ oxidoreductase, EC 1.17.1.4
   H2O + NAD + HYXN ⇌ NADH + H+ + XAN  (cytosol)
   Genes: JI59_RS18615 or JI59_RS18605 or JI59_RS18610
   KEGG R01768

2. xanthine:NAD+ oxidoreductase, EC 1.1.1.204, 1.17.1.4
   H2O + NAD + XAN → NADH + H+ + Urate  (cytosol)
   Genes: JI59_RS18605 and JI59_RS18615 and JI59_RS18610
   KEGG R02103

3. guanosine-3',5'-bis(diphosphate) 3'-diphosphohydrolase, EC 3.1.7.2
   H2O + Guanosine 3',5'-bis(diphosphate) → PPi + GDP  (cytosol)
   Genes: JI59_RS14610
   KEGG R00336

4. ATP:AMP phosphotransferase, EC 2.7.4.3
   ATP + AMP + H+ ⇌ 2 ADP  (cytosol)
   Genes: JI59_RS14980
   KEGG R00127

5. AMP phosphoribohydrolase, EC 3.2.2.4
   H2O + AMP ⇌ ribose-5-phosphate + Adenine  (cytosol)
   Genes: JI59_RS18310
   KEGG R00182

6. AMP:diphosphate phospho-D-ribosyltransferase, EC 2.4.2.7, 2.4.2.8
   PRPP + Adenine → PPi + AMP + H+  (cytosol)
   Genes: JI59_RS10535
   KEGG R00190

7. 1-(5-Phospho-D-ribosyl)-5-amino-4-imidazolecarboxylate carboxy-lyase, EC 4.1.1.21
   H+ + 5'-Phosphoribosyl-4-carboxy-5-aminoimidazole → CO2 + AIR  (cytosol)
   Genes: (JI59_RS10865 and JI59_RS10860) or JI59_RS10865 or JI59_RS10860
   KEGG R04209

8. 2-(Formamido)-N1-(5-phosphoribosyl)acetamidine cyclo-ligase (ADP-forming), EC 6.3.3.1
   ATP + 5'-Phosphoribosylformylglycinamidine ⇌ ADP + Phosphate + H+ + AIR  (cytosol)
   Genes: JI59_RS17580
   KEGG R04208

9. 2'-Deoxyguanosine 5'-monophosphate phosphohydrolase, EC 3.1.3.5
   H2O + dGMP → Phosphate + Deoxyguanosine  (cytosol)
   Genes: JI59_RS09660
   KEGG R01968

10. dGTP triphosphohydrolase, EC 3.1.5.1
   H2O + dGTP ⇌ Deoxyguanosine + Triphosphate  (cytosol)
   Genes: JI59_RS02520
   KEGG R01856

11. rxn04457
   5-Hydroxy-2-oxo-4-ureido-2,5-dihydro-1H-imidazole-5-carboxylate → CO2 + (R)-Allantoin  (cytosol)
   KEGG R06605

12. 5-phosphoribosylamine:diphosphate phospho-alpha-D-ribosyltransferase (glutamate-amidating), EC 2.4.2.14
   H2O + L-Glutamine + PRPP → PPi + L-Glutamate + H+ + 5-Phosphoribosylamine  (cytosol)
   Genes: JI59_RS01275
   KEGG R01072

13. 5-Phospho-D-ribosylamine:glycine ligase (ADP-forming), EC 6.3.4.13
   ATP + Glycine + 5-Phosphoribosylamine → ADP + Phosphate + H+ + GAR  (cytosol)
   Genes: JI59_RS11455
   KEGG R04144

14. 10-Formyltetrahydrofolate:5'-phosphoribosylglycinamide formyltransferase, EC 2.1.2.2
   10-Formyltetrahydrofolate + GAR ⇌ H+ + Tetrahydrofolate + N-Formyl-GAR  (cytosol)
   Genes: JI59_RS17575
   KEGG R04325

15. 10-Formyltetrahydrofolate:5'-phosphoribosyl-5-amino-4-imidazolecarboxamide formyltransferase, EC 2.1.2.3
   10-Formyltetrahydrofolate + AICAR ⇌ Tetrahydrofolate + FAICAR  (cytosol)
   Genes: JI59_RS10215
   KEGG R04560

16. IMP 1,2-hydrolase (decyclizing), EC 2.1.2.3, 3.5.4.10
   H2O + IMP ⇌ FAICAR  (cytosol)
   Genes: JI59_RS10215
   KEGG R01127

17. 5'-Phosphoribosylformylglycinamide:L-glutamine amido-ligase (ADP-forming), EC 6.3.5.3
   H2O + ATP + L-Glutamine + N-Formyl-GAR → ADP + Phosphate + L-Glutamate + H+ + 5'-Phosphoribosylformylglycinamidine  (cytosol)
   Genes: JI59_RS17615 and JI59_RS17610 and JI59_RS00525
   KEGG R04463

18. ATP:GDP phosphotransferase, EC 2.7.4.6
   ATP + GDP ⇌ ADP + GTP  (cytosol)
   Genes: JI59_RS17565
   KEGG R00330

19. Adenosine 5'-monophosphate phosphohydrolase, EC 3.1.3.5
   H2O + AMP → Phosphate + Adenosine  (cytosol)
   Genes: JI59_RS09660
   KEGG R00183

20. IMP:L-aspartate ligase (GDP-forming), EC 6.3.4.4
   GTP + L-Aspartate + IMP → Phosphate + GDP + 2 H+ + Adenylosuccinate  (cytosol)
   Genes: JI59_RS16525
   KEGG R01135

21. N6-(1,2-dicarboxyethyl)AMP AMP-lyase (fumarate-forming), EC 4.3.2.2
   Adenylosuccinate ⇌ AMP + Fumarate  (cytosol)
   Genes: JI59_RS01430
   KEGG R01083

22. 1-(5'-Phosphoribosyl)-5-amino-4-(N-succinocarboxamide)-imidazole AMP-lyase, EC 4.3.2.2
   SAICAR ⇌ H+ + Fumarate + AICAR  (cytosol)
   Genes: JI59_RS01430
   KEGG R04559

23. Inosine 5'-monophosphate phosphohydrolase, EC 3.1.3.5, 3.1.3.99
   H2O + IMP → Phosphate + Inosine  (cytosol)
   Genes: JI59_RS09660
   KEGG R01126

24. ATP:(d)GMP phosphotransferase, EC 2.7.4.12, 2.7.4.8
   ATP + H+ + dGMP ⇌ ADP + dGDP  (cytosol)
   Genes: JI59_RS14475
   KEGG R02090

25. ATP:dGDP phosphotransferase, EC 2.7.4.6
   ATP + dGDP ⇌ ADP + dGTP  (cytosol)
   Genes: JI59_RS17565
   KEGG R01857

26. 1-(5-Phosphoribosyl)-5-amino-4-carboxyimidazole:L-aspartate ligase (ADP-forming), EC 6.3.2.6
   ATP + L-Aspartate + 5'-Phosphoribosyl-4-carboxy-5-aminoimidazole → ADP + Phosphate + H+ + SAICAR  (cytosol)
   Genes: JI59_RS17655
   KEGG R04591

27. ATP:IDP phosphotransferase, EC 2.7.4.6
   ATP + IDP ⇌ ADP + ITP  (cytosol)
   Genes: JI59_RS17565
   KEGG R00722

28. ADPribose ribophosphohydrolase, EC 3.6.1.-, 3.6.1.13, 3.6.1.21
   H2O + ADPribose → AMP + 2 H+ + ribose-5-phosphate  (cytosol)
   Genes: JI59_RS17495
   KEGG R01054_C00117xC03736

29. 2'-Deoxyadenosine 5'-diphosphate:oxidized-thioredoxin 2'-oxidoreductase, EC 1.17.4.1
   ADP + trdrd → H2O + dADP + trdox  (cytosol)
   Genes: JI59_RS12465 or JI59_RS12445
   KEGG R02017

30. ATP:dAMP phosphotransferase, EC 2.7.4.11, 2.7.4.3
   ATP + H+ + dAMP ⇌ ADP + dADP  (cytosol)
   Genes: JI59_RS14980
   KEGG R01547

31. ATP:dADP phosphotransferase, EC 2.7.4.6
   ATP + dADP ⇌ ADP + dATP  (cytosol)
   Genes: JI59_RS17565
   KEGG R01137

32. ATP:sulfate adenylyltransferase, EC 2.7.7.4
   ATP + Sulfate ⇌ PPi + APS  (cytosol)
   Genes: JI59_RS02145 or JI59_RS02150
   KEGG R00529

33. ATP:adenylylsulfate 3'-phosphotransferase, EC 2.7.1.25
   ATP + APS ⇌ ADP + 3-phosphoadenylylsulfate + H+  (cytosol)
   Genes: JI59_RS02150
   KEGG R00509

34. ATP:GTP 3'-diphosphotransferase, EC 2.7.6.5
   ATP + GTP ⇌ AMP + 2 H+ + Guanosine 5'-triphosphate,3'-diphosphate  (cytosol)
   Genes: JI59_RS14610
   KEGG R00429

35. ATP diphosphate-lyase (cyclizing; 3',5'-cyclic-AMP-forming), EC 4.6.1.1
   ATP → PPi + H+ + cAMP  (cytosol)
   Genes: (JI59_RS13655 and JI59_RS19970 and JI59_RS13520 and JI59_RS18735) or (JI59_RS13655 and JI59_RS19970 and JI59_RS13520 and JI59_RS18735)
   KEGG R00089

36. Urea amidohydrolase, EC 3.5.1.5
   H2O + 2 H+ + Urea → CO2 + 2 NH3  (cytosol)
   Genes: (JI59_RS20265 and JI59_RS20260 and JI59_RS20255) or (JI59_RS20250 and JI59_RS20280 and JI59_RS20270 and JI59_RS20275)
   KEGG R00131

37. IMP:NAD+ oxidoreductase, EC 1.1.1.205
   H2O + NAD + IMP ⇌ NADH + H+ + XMP  (cytosol)
   Genes: JI59_RS01220 and JI59_RS04695 and JI59_RS11305
   KEGG R01130

38. Xanthosine-5'-phosphate:L-glutamine amido-ligase (AMP-forming), EC 6.3.5.2
   H2O + ATP + L-Glutamine + XMP → PPi + AMP + L-Glutamate + 3 H+ + GMP  (cytosol)
   Genes: JI59_RS09625
   KEGG R01231

39. Guanosine 5'-monophosphate phosphohydrolase, EC 3.1.3.5
   H2O + GMP → Phosphate + Guanosine  (cytosol)
   Genes: JI59_RS09660
   KEGG R01227

40. ATP:GMP phosphotransferase, EC 2.7.4.8
   ATP + H+ + GMP ⇌ ADP + GDP  (cytosol)
   Genes: JI59_RS14475
   KEGG R00332

41. Xanthosine 5'-phosphate phosphohydrolase, EC 3.1.3.5
   H2O + XMP → Phosphate + Xanthosine  (cytosol)
   Genes: JI59_RS09660
   KEGG R02719

42. 2'-Deoxyadenosine 5'-monophosphate phosphohydrolase, EC 3.1.3.5
   H2O + dAMP → Phosphate + Deoxyadenosine  (cytosol)
   Genes: JI59_RS09660
   KEGG R02088

43. 2'-Deoxyguanosine 5'-diphosphate:oxidized-thioredoxin 2'-oxidoreductase, EC 1.17.4.1
   GDP + trdrd → H2O + dGDP + trdox  (cytosol)
   Genes: JI59_RS12465 or JI59_RS12445
   KEGG R02019